SRR9220588.asm1 (Gibbons-Lab/2021_microbiome_course_data): Phenylalanine, tyrosine and tryptophan biosynthesis
Organism: an organism or community that the file does not name
8 reactions and 8 genes.
The model file names no subsystems; reactions are grouped by the subsystem or pathway that their identifiers have in BiGG, VMH, KEGG or MetaCyc, so a group may be only a fragment of its pathway.

- Chorismate + Ammonium => Anthranilate + H2O + H+ + Pyruvate in the cytosol. Anthranilate synthase 2 (EC 4.1.3.27), encoded by k141_156_23 or k141_261_7 or (k141_156_23 and k141_261_7) or (k141_261_6 and k141_261_7). KEGG R00985; MetaNetX MNXR95844.
- L-Glutamate + H+ + Prephenate <=> L-Arogenate + 2-Oxoglutarate in the cytosol. Prephenate transaminase, encoded by k141_62_19.
- L-Arogenate => CO2 + H2O + L-Phenylalanine in the cytosol. L-Arogenate hydro-lyase (EC 4.2.1.51, 4.2.1.91), encoded by k141_54_73. Rhea 12536, 12537; KEGG R00691; MetaNetX MNXR95958.
- L-Phenylalanine <=> D-phenylalanine + 2 H+ in the cytosol. Phenylalanine racemase, no gene assigned.
- Pyrroloquinoline-quinone + Quinate <=> 3-Dehydroquinate + Reduced pyrroloquinoline-quinone in the cytosol. Quinate dehydrogenase  pyrroloquinoline quinone (EC 1.1.5.8, 1.1.99.25), encoded by k141_249_13. KEGG R01873; MetaNetX MNXR103395.
- NADP+ + Quinate <=> 3-Dehydroquinate + H+ + NADPH in the cytosol. Quinate dehydrogenase  NADP, encoded by k141_123_45.
- Pyrroloquinoline-quinone + Shikimate <=> 3-Dehydroshikimate + Reduced pyrroloquinoline-quinone in the cytosol. QSDH, encoded by k141_249_13.
- 3-Dehydroshikimate + H+ + NADH => NAD+ + Shikimate in the cytosol. SKDH_1, encoded by k141_208_4.